Fatty acid biosynthesis - Xanthomonas sp. GW
KEGG pathway xag00061
Organism: Xanthomonas sp. GW (Prokaryotes > Bacteria > other Gammaproteobacteria > Xanthomonas)
Projected from a reference pathway through KEGG orthologs, so not all of it need apply to this organism.
Class: Metabolism > Lipid metabolism

Fatty acid biosynthesis, elongation (module M00083, complete in this genome)
Step 1: Acetyl-[acyl-carrier protein] + Malonyl-[acyl-carrier protein] => Acetoacetyl-[acp]. Acetyl-[acyl-carrier protein] + Malonyl-[acyl-carrier protein] <=> Acetoacetyl-[acp] + CO2 + Acyl-carrier protein (R04355, EC 2.3.1.179, 2.3.1.41). Catalysed by 3-oxoacyl-[acyl-carrier-protein] synthase I: HEP73_03706, HEP73_04201; 3-oxoacyl-[acyl-carrier-protein] synthase II: fabF (HEP73_03246).
Step 2: Acetoacetyl-[acp] <=> (3R)-3-Hydroxybutanoyl-[acyl-carrier protein]. (3R)-3-Hydroxybutanoyl-[acyl-carrier protein] + NADP+ <=> Acetoacetyl-[acp] + NADPH + H+ (R04533, EC 1.1.1.100). Catalysed by 3-oxoacyl-[acyl-carrier protein] reductase: HEP73_00443, HEP73_03148, fabG (HEP73_03248), HEP73_04208.
Step 3: (3R)-3-Hydroxybutanoyl-[acyl-carrier protein] <=> But-2-enoyl-[acyl-carrier protein]. (3R)-3-Hydroxybutanoyl-[acyl-carrier protein] <=> But-2-enoyl-[acyl-carrier protein] + H2O (R04428, EC 4.2.1.59). Catalysed by 3-hydroxyacyl-[acyl-carrier protein] dehydratase / trans-2-decenoyl-[acyl-carrier protein] isomerase: HEP73_03705; 3-hydroxyacyl-[acyl-carrier-protein] dehydratase: HEP73_01565.
Step 4: But-2-enoyl-[acyl-carrier protein] <=> Butyryl-[acp]. Butyryl-[acp] + NAD+ <=> But-2-enoyl-[acyl-carrier protein] + NADH + H+ (R04429, EC 1.3.1.9). Catalysed by enoyl-[acyl-carrier protein] reductase / trans-2-enoyl-CoA reductase (NAD+): HEP73_00047.
Step 5: Butyryl-[acp] + Malonyl-[acyl-carrier protein] => 3-Oxohexanoyl-[acp]. Butyryl-[acp] + Malonyl-[acyl-carrier protein] <=> 3-Oxohexanoyl-[acp] + CO2 + Acyl-carrier protein (R04952, EC 2.3.1.179, 2.3.1.41). Catalysed by 3-oxoacyl-[acyl-carrier-protein] synthase I: HEP73_03706, HEP73_04201; 3-oxoacyl-[acyl-carrier-protein] synthase II: fabF.
Step 6: 3-Oxohexanoyl-[acp] <=> (3R)-3-Hydroxyhexanoyl-[acyl-carrier protein]. (3R)-3-Hydroxyhexanoyl-[acyl-carrier protein] + NADP+ <=> 3-Oxohexanoyl-[acp] + NADPH + H+ (R04953, EC 1.1.1.100). Catalysed by 3-oxoacyl-[acyl-carrier protein] reductase: HEP73_00443, HEP73_03148, fabG, HEP73_04208.
Step 7: (3R)-3-Hydroxyhexanoyl-[acyl-carrier protein] <=> trans-Hex-2-enoyl-[acp]. (3R)-3-Hydroxyhexanoyl-[acyl-carrier protein] <=> trans-Hex-2-enoyl-[acp] + H2O (R04954, EC 4.2.1.59). Catalysed by 3-hydroxyacyl-[acyl-carrier protein] dehydratase / trans-2-decenoyl-[acyl-carrier protein] isomerase: HEP73_03705; 3-hydroxyacyl-[acyl-carrier-protein] dehydratase: HEP73_01565.
Step 8: trans-Hex-2-enoyl-[acp] <=> Hexanoyl-[acp]. Hexanoyl-[acp] + NAD+ <=> trans-Hex-2-enoyl-[acp] + NADH + H+ (R04955, EC 1.3.1.9). Catalysed by enoyl-[acyl-carrier protein] reductase / trans-2-enoyl-CoA reductase (NAD+): HEP73_00047.
Step 9: Hexanoyl-[acp] + Malonyl-[acyl-carrier protein] => 3-Oxooctanoyl-[acp]. Hexanoyl-[acp] + Malonyl-[acyl-carrier protein] <=> 3-Oxooctanoyl-[acp] + CO2 + Acyl-carrier protein (R04957, EC 2.3.1.179, 2.3.1.41). Catalysed by 3-oxoacyl-[acyl-carrier-protein] synthase I: HEP73_03706, HEP73_04201; 3-oxoacyl-[acyl-carrier-protein] synthase II: fabF.
Step 10: 3-Oxooctanoyl-[acp] <=> (3R)-3-Hydroxyoctanoyl-[acyl-carrier protein]. (3R)-3-Hydroxyoctanoyl-[acyl-carrier protein] + NADP+ <=> 3-Oxooctanoyl-[acp] + NADPH + H+ (R04536, EC 1.1.1.100). Catalysed by 3-oxoacyl-[acyl-carrier protein] reductase: HEP73_00443, HEP73_03148, fabG, HEP73_04208.
Step 11: (3R)-3-Hydroxyoctanoyl-[acyl-carrier protein] <=> trans-Oct-2-enoyl-[acp]. (3R)-3-Hydroxyoctanoyl-[acyl-carrier protein] <=> trans-Oct-2-enoyl-[acp] + H2O (R04537, EC 4.2.1.59). Catalysed by 3-hydroxyacyl-[acyl-carrier protein] dehydratase / trans-2-decenoyl-[acyl-carrier protein] isomerase: HEP73_03705; 3-hydroxyacyl-[acyl-carrier-protein] dehydratase: HEP73_01565.
Step 12: trans-Oct-2-enoyl-[acp] <=> Octanoyl-[acp]. Octanoyl-[acp] + NAD+ <=> trans-Oct-2-enoyl-[acp] + NADH + H+ (R04958, EC 1.3.1.9). Catalysed by enoyl-[acyl-carrier protein] reductase / trans-2-enoyl-CoA reductase (NAD+): HEP73_00047.
Step 13: Octanoyl-[acp] + Malonyl-[acyl-carrier protein] => 3-Oxodecanoyl-[acp]. Octanoyl-[acp] + Malonyl-[acyl-carrier protein] <=> 3-Oxodecanoyl-[acp] + CO2 + Acyl-carrier protein (R04960, EC 2.3.1.179, 2.3.1.41). Catalysed by 3-oxoacyl-[acyl-carrier-protein] synthase I: HEP73_03706, HEP73_04201; 3-oxoacyl-[acyl-carrier-protein] synthase II: fabF.
Step 14: 3-Oxodecanoyl-[acp] <=> (3R)-3-Hydroxydecanoyl-[acyl-carrier protein]. (3R)-3-Hydroxydecanoyl-[acyl-carrier protein] + NADP+ <=> 3-Oxodecanoyl-[acp] + NADPH (R04534, EC 1.1.1.100). Catalysed by 3-oxoacyl-[acyl-carrier protein] reductase: HEP73_00443, HEP73_03148, fabG, HEP73_04208.
Step 15: (3R)-3-Hydroxydecanoyl-[acyl-carrier protein] <=> trans-Dec-2-enoyl-[acp]. (3R)-3-Hydroxydecanoyl-[acyl-carrier protein] <=> trans-Dec-2-enoyl-[acp] + H2O (R04535, EC 4.2.1.59). Catalysed by 3-hydroxyacyl-[acyl-carrier protein] dehydratase / trans-2-decenoyl-[acyl-carrier protein] isomerase: HEP73_03705; 3-hydroxyacyl-[acyl-carrier-protein] dehydratase: HEP73_01565.
Step 16: trans-Dec-2-enoyl-[acp] <=> Decanoyl-[acp]. Decanoyl-[acp] + NAD+ <=> trans-Dec-2-enoyl-[acp] + NADH + H+ (R04961, EC 1.3.1.9). Catalysed by enoyl-[acyl-carrier protein] reductase / trans-2-enoyl-CoA reductase (NAD+): HEP73_00047.
Step 17: Decanoyl-[acp] + Malonyl-[acyl-carrier protein] => 3-Oxododecanoyl-[acp]. Decanoyl-[acp] + Malonyl-[acyl-carrier protein] <=> 3-Oxododecanoyl-[acp] + CO2 + Acyl-carrier protein (R04963, EC 2.3.1.179, 2.3.1.41). Catalysed by 3-oxoacyl-[acyl-carrier-protein] synthase I: HEP73_03706, HEP73_04201; 3-oxoacyl-[acyl-carrier-protein] synthase II: fabF.
Step 18: 3-Oxododecanoyl-[acp] <=> (3R)-3-Hydroxydodecanoyl-[acyl-carrier protein]. (3R)-3-Hydroxydodecanoyl-[acyl-carrier protein] + NADP+ <=> 3-Oxododecanoyl-[acp] + NADPH + H+ (R04964, EC 1.1.1.100). Catalysed by 3-oxoacyl-[acyl-carrier protein] reductase: HEP73_00443, HEP73_03148, fabG, HEP73_04208.
Step 19: (3R)-3-Hydroxydodecanoyl-[acyl-carrier protein] <=> trans-Dodec-2-enoyl-[acp]. (3R)-3-Hydroxydodecanoyl-[acyl-carrier protein] <=> trans-Dodec-2-enoyl-[acp] + H2O (R04965, EC 4.2.1.59). Catalysed by 3-hydroxyacyl-[acyl-carrier protein] dehydratase / trans-2-decenoyl-[acyl-carrier protein] isomerase: HEP73_03705; 3-hydroxyacyl-[acyl-carrier-protein] dehydratase: HEP73_01565.
Step 20: trans-Dodec-2-enoyl-[acp] <=> Dodecanoyl-[acyl-carrier protein]. Dodecanoyl-[acyl-carrier protein] + NAD+ <=> trans-Dodec-2-enoyl-[acp] + NADH + H+ (R04724, EC 1.3.1.9). Catalysed by enoyl-[acyl-carrier protein] reductase / trans-2-enoyl-CoA reductase (NAD+): HEP73_00047.
Step 21: Dodecanoyl-[acyl-carrier protein] + Malonyl-[acyl-carrier protein] => 3-Oxotetradecanoyl-[acp]. Dodecanoyl-[acyl-carrier protein] + Malonyl-[acyl-carrier protein] <=> 3-Oxotetradecanoyl-[acp] + CO2 + Acyl-carrier protein (R04726, EC 2.3.1.179, 2.3.1.41). Catalysed by 3-oxoacyl-[acyl-carrier-protein] synthase I: HEP73_03706, HEP73_04201; 3-oxoacyl-[acyl-carrier-protein] synthase II: fabF.
Step 22: 3-Oxotetradecanoyl-[acp] <=> (3R)-3-Hydroxytetradecanoyl-[acyl-carrier protein]. (3R)-3-Hydroxytetradecanoyl-[acyl-carrier protein] + NADP+ <=> 3-Oxotetradecanoyl-[acp] + NADPH + H+ (R04566, EC 1.1.1.100). Catalysed by 3-oxoacyl-[acyl-carrier protein] reductase: HEP73_00443, HEP73_03148, fabG, HEP73_04208.
Step 23: (3R)-3-Hydroxytetradecanoyl-[acyl-carrier protein] <=> trans-Tetradec-2-enoyl-[acp]. (3R)-3-Hydroxytetradecanoyl-[acyl-carrier protein] <=> trans-Tetradec-2-enoyl-[acp] + H2O (R04568, EC 4.2.1.59). Catalysed by 3-hydroxyacyl-[acyl-carrier protein] dehydratase / trans-2-decenoyl-[acyl-carrier protein] isomerase: HEP73_03705; 3-hydroxyacyl-[acyl-carrier-protein] dehydratase: HEP73_01565.
Step 24: trans-Tetradec-2-enoyl-[acp] <=> Tetradecanoyl-[acp]. Tetradecanoyl-[acp] + NAD+ <=> trans-Tetradec-2-enoyl-[acp] + NADH + H+ (R04966, EC 1.3.1.9). Catalysed by enoyl-[acyl-carrier protein] reductase / trans-2-enoyl-CoA reductase (NAD+): HEP73_00047.
Step 25: Tetradecanoyl-[acp] + Malonyl-[acyl-carrier protein] => 3-Oxohexadecanoyl-[acp]. Tetradecanoyl-[acp] + Malonyl-[acyl-carrier protein] <=> 3-Oxohexadecanoyl-[acp] + CO2 + Acyl-carrier protein (R04968, EC 2.3.1.179, 2.3.1.41). Catalysed by 3-oxoacyl-[acyl-carrier-protein] synthase I: HEP73_03706, HEP73_04201; 3-oxoacyl-[acyl-carrier-protein] synthase II: fabF.
Step 26: 3-Oxohexadecanoyl-[acp] <=> (3R)-3-Hydroxypalmitoyl-[acyl-carrier protein]. (3R)-3-Hydroxypalmitoyl-[acyl-carrier protein] + NADP+ <=> 3-Oxohexadecanoyl-[acp] + NADPH + H+ (R04543, EC 1.1.1.100). Catalysed by 3-oxoacyl-[acyl-carrier protein] reductase: HEP73_00443, HEP73_03148, fabG, HEP73_04208.
Step 27: (3R)-3-Hydroxypalmitoyl-[acyl-carrier protein] <=> trans-Hexadec-2-enoyl-[acp]. (3R)-3-Hydroxypalmitoyl-[acyl-carrier protein] <=> trans-Hexadec-2-enoyl-[acp] + H2O (R04544, EC 4.2.1.59). Catalysed by 3-hydroxyacyl-[acyl-carrier protein] dehydratase / trans-2-decenoyl-[acyl-carrier protein] isomerase: HEP73_03705; 3-hydroxyacyl-[acyl-carrier-protein] dehydratase: HEP73_01565.
Step 28: trans-Hexadec-2-enoyl-[acp] <=> Hexadecanoyl-[acp]. Hexadecanoyl-[acp] + NAD+ <=> trans-Hexadec-2-enoyl-[acp] + NADH + H+ (R04969, EC 1.3.1.9). Catalysed by enoyl-[acyl-carrier protein] reductase / trans-2-enoyl-CoA reductase (NAD+): HEP73_00047.

Fatty acid biosynthesis, initiation (module M00082, complete in this genome)
Step 1: Acetyl-CoA <=> Malonyl-CoA. ATP + Acetyl-CoA + HCO3- <=> ADP + Orthophosphate + Malonyl-CoA (R00742, EC 6.4.1.2). Catalysed by acetyl-CoA carboxylase, biotin carboxylase subunit: accC (HEP73_03916); acetyl-CoA carboxylase carboxyl transferase subunit alpha: accA (HEP73_01560); acetyl-CoA carboxylase carboxyl transferase subunit beta: HEP73_02801; acetyl-CoA carboxylase biotin carboxyl carrier protein: HEP73_03914.
Step 2: Malonyl-CoA => Malonyl-[acyl-carrier protein]. Malonyl-CoA + Acyl-carrier protein <=> CoA + Malonyl-[acyl-carrier protein] (R01626, EC 2.3.1.39). Catalysed by [acyl-carrier-protein] S-malonyltransferase: HEP73_03249, HEP73_04035.
Step 3: From the substrate of step 1: Acetyl-CoA => Acetyl-[acyl-carrier protein]. Reaction R01624. No gene is listed for this step.
Step 4: Acetyl-[acyl-carrier protein] + Malonyl-[acyl-carrier protein] => Acetoacetyl-[acp]. Reaction R04355 (HEP73_03706, HEP73_04201, fabF), as in step 1 of module M00083.
* Alternative to steps 3-4: Acetyl-CoA + Malonyl-[acyl-carrier protein] => Acetoacetyl-[acp]. Acetyl-CoA + Malonyl-[acyl-carrier protein] <=> Acetoacetyl-[acp] + CoA + CO2 (R10707, EC 2.3.1.180). Catalysed by 3-oxoacyl-[acyl-carrier-protein] synthase III: HEP73_02319, HEP73_03250, HEP73_03799.

Further reactions
* Hexadecanoic acid => Palmitoyl-CoA. ATP + Hexadecanoic acid + CoA <=> AMP + Palmitoyl-CoA + Diphosphate (R01280, EC 6.2.1.3). Catalysed by long-chain-fatty-acid---CoA ligase: HEP73_02390.
* Acyl-[acyl-carrier protein] + Malonyl-[acyl-carrier protein] => 3-Oxoacyl-[acyl-carrier protein]. Acyl-[acyl-carrier protein] + Malonyl-[acyl-carrier protein] <=> 3-Oxoacyl-[acyl-carrier protein] + CO2 + Acyl-carrier protein (R02768, EC 2.3.1.179, 2.3.1.41). Catalysed by 3-oxoacyl-[acyl-carrier-protein] synthase I: HEP73_03706, HEP73_04201; 3-oxoacyl-[acyl-carrier-protein] synthase II: fabF.
* 3-Oxoacyl-[acyl-carrier protein] <=> (3R)-3-Hydroxyacyl-[acyl-carrier protein]. (3R)-3-Hydroxyacyl-[acyl-carrier protein] + NADP+ <=> 3-Oxoacyl-[acyl-carrier protein] + NADPH + H+ (R02767, EC 1.1.1.100). Catalysed by 3-oxoacyl-[acyl-carrier protein] reductase: HEP73_00443, HEP73_03148, fabG, HEP73_04208.
* (3R)-3-Hydroxyacyl-[acyl-carrier protein] <=> trans-2,3-Dehydroacyl-[acyl-carrier protein]. (3R)-3-Hydroxyacyl-[acyl-carrier protein] <=> trans-2,3-Dehydroacyl-[acyl-carrier protein] + H2O (R10208, EC 4.2.1.59). Catalysed by 3-hydroxyacyl-[acyl-carrier protein] dehydratase / trans-2-decenoyl-[acyl-carrier protein] isomerase: HEP73_03705; 3-hydroxyacyl-[acyl-carrier-protein] dehydratase: HEP73_01565.
* trans-2,3-Dehydroacyl-[acyl-carrier protein] <=> Acyl-[acyl-carrier protein]. Acyl-[acyl-carrier protein] + NAD+ <=> trans-2,3-Dehydroacyl-[acyl-carrier protein] + NADH + H+ (R01403, EC 1.3.1.9). Catalysed by enoyl-[acyl-carrier protein] reductase / trans-2-enoyl-CoA reductase (NAD+): HEP73_00047.
* Hexadecanoyl-[acp] + Malonyl-[acyl-carrier protein] => 3-Oxostearoyl-[acp]. Hexadecanoyl-[acp] + Malonyl-[acyl-carrier protein] <=> 3-Oxostearoyl-[acp] + Acyl-carrier protein + CO2 (R07762, EC 2.3.1.179, 2.3.1.41). Catalysed by 3-oxoacyl-[acyl-carrier-protein] synthase I: HEP73_03706, HEP73_04201; 3-oxoacyl-[acyl-carrier-protein] synthase II: fabF.
* 3-Oxostearoyl-[acp] <=> (3R)-3-Hydroxyoctadecanoyl-[acyl-carrier protein]. 3-Oxostearoyl-[acp] + NADPH + H+ <=> (3R)-3-Hydroxyoctadecanoyl-[acyl-carrier protein] + NADP+ (R07763, EC 1.1.1.100). Catalysed by 3-oxoacyl-[acyl-carrier protein] reductase: HEP73_00443, HEP73_03148, fabG, HEP73_04208.
* (3R)-3-Hydroxyoctadecanoyl-[acyl-carrier protein] <=> (2E)-Octadecenoyl-[acp]. (3R)-3-Hydroxyoctadecanoyl-[acyl-carrier protein] <=> (2E)-Octadecenoyl-[acp] + H2O (R07764, EC 2.3.1.-, 4.2.1.-). Catalysed by 3-hydroxyacyl-[acyl-carrier-protein] dehydratase: HEP73_01565.
* trans-Dec-2-enoyl-[acp] <=> cis-Dec-3-enoyl-[acp] (R07639, EC 5.3.3.14). Catalysed by 3-hydroxyacyl-[acyl-carrier protein] dehydratase / trans-2-decenoyl-[acyl-carrier protein] isomerase: HEP73_03705.
* Long-chain fatty acid => Long-chain acyl-CoA. ATP + Long-chain fatty acid + CoA <=> AMP + Diphosphate + Long-chain acyl-CoA (R00390, EC 6.2.1.3). Catalysed by long-chain-fatty-acid---CoA ligase: HEP73_02390.

Other genes on the map
* HEP73_02580: acyl carrier protein [K02078]
* acpP (HEP73_03247): acyl carrier protein [K02078]
* acpC (HEP73_04218): acyl carrier protein [K02078]

Modules complete in this genome
* beta-Oxidation, acyl-CoA synthesis (M00086)
* Fatty acid biosynthesis, initiation (M00082)
* Fatty acid biosynthesis, elongation (M00083)
